Galactose metabolism in Escherichia coli (strain K12 / MC4100 / BW2952)
Subsystem of Path2Models BMID000000140983, a genome-scale metabolic model of Escherichia coli (strain K12 / MC4100 / BW2952). It holds 34 reactions and 48 genes.
The model assigns no subsystems; reactions are grouped by the KEGG pathway of their KEGG reaction, so a group may be only a fragment of its pathway. Arrows are two-way because the pipeline did not curate directions.

1. alpha-D-Glucose 1-phosphate 1,6-phosphomutase, EC 5.4.2.10, 5.4.2.2, 5.4.2.5, 5.4.2.6, 5.4.2.8
   alpha-D-glucose 6-phosphate(2-) ⇌ alpha-D-glucose 1-phosphate(2-)  (intracellular)
   Genes: BWG_0549 or MetaCyc_GI18_572_MONOMER

2. UTP:alpha-D-glucose-1-phosphate uridylyltransferase, EC 2.7.7.9
   H(+) + diphosphate(3-) + UDP-D-glucose(2-) ⇌ H(+) + UTP (3-) + alpha-D-glucose 1-phosphate(2-)  (intracellular)
   Genes: BWG_1063 or BWG_1832 or MetaCyc_GI18_1106_MONOMER or MetaCyc_GI18_1896_MONOMER

3. UDP-glucose:alpha-D-galactose-1-phosphate uridylyltransferase, EC 2.7.7.12
   alpha-D-galactose 1-phosphate(2-) + UDP-D-glucose(2-) ⇌ alpha-D-glucose 1-phosphate(2-) + UDP-alpha-D-galactose  (intracellular)
   Genes: BWG_0610 or MetaCyc_GI18_641_MONOMER

4. UDP-glucose 4-epimerase, EC 5.1.3.2
   UDP-D-glucose(2-) ⇌ UDP-alpha-D-galactose  (intracellular)
   Genes: BWG_0611 or MetaCyc_GI18_642_MONOMER

5. UTP:alpha-D-galactose-1-phosphate uridylyltransferase, EC 2.7.7.10
   H(+) + diphosphate(3-) + UDP-alpha-D-galactose ⇌ H(+) + UTP (3-) + alpha-D-galactose 1-phosphate(2-)  (intracellular)
   Genes: BWG_0610 or MetaCyc_GI18_641_MONOMER

6. ATP:D-galactose 1-phosphotransferase, EC 2.7.1.6
   H(+) + alpha-D-galactose 1-phosphate(2-) + ADP ⇌ ATP + D-galactopyranose  (intracellular)
   Genes: BWG_0609

7. R03634, EC 3.2.1.22
   raffinose + D-galactopyranose ⇌ stachyose + H2O  (intracellular)
   Genes: BWG_3832

8. R05549, EC 3.2.1.22
   melibiose + D-galactopyranose ⇌ manninotriose + H2O  (intracellular)
   Genes: BWG_3832

9. Raffinose galactohydrolase, EC 3.2.1.22
   H2O + raffinose ⇌ sucrose + D-galactopyranose  (intracellular)
   Genes: BWG_3832

10. Galactosylglycerol galactohydrolase, EC 3.2.1.22
   H2O + 3-beta-D-galactosyl-sn-glycerol ⇌ alditol + D-galactopyranose  (intracellular)
   Genes: BWG_3832

11. Epimelibiose galactohydrolase, EC 3.2.1.22
   H2O + Epimelibiose ⇌ D-mannopyranose + D-galactopyranose  (intracellular)
   Genes: BWG_3832

12. Melibiitol galactohydrolase, EC 3.2.1.22
   H2O + 1-O-β-D-glucopyranosyl-D-mannitol ⇌ D-glucitol + D-galactopyranose  (intracellular)
   Genes: BWG_3832

13. 3-O-alpha-D-Galactosyl-1D-myo-inositol galactohydrolase, EC 3.2.1.22
   H2O + alpha-D-galactosyl-(1->3)-1D-myo-inositol ⇌ myo-inositol + D-galactopyranose  (intracellular)
   Genes: BWG_3832

14. Lactose galactohydrolase, EC 3.2.1.108, 3.2.1.23
   H2O + lactose ⇌ D-galactopyranose + alpha-D-glucose  (intracellular)
   Genes: BWG_2786 or BWG_2787 or BWG_3744

15. ATP:alpha-D-glucose 6-phosphotransferase, EC 2.7.1.1, 2.7.1.2
   H(+) + alpha-D-glucose 6-phosphate(2-) + ADP ⇌ ATP + alpha-D-glucose  (intracellular)
   Genes: BWG_2156

16. alpha-D-Glucose 6-phosphate phosphohydrolase, EC 3.1.3.9
   H2O + alpha-D-glucose 6-phosphate(2-) ⇌ phosphate + alpha-D-glucose  (intracellular)
   Genes: BWG_2156

17. Galactan galactohydrolase, EC 3.2.1.23
   H2O + galactan ⇌ galactan + D-galactopyranose  (intracellular)
   Genes: BWG_3744

18. melibiose galactohydrolase, EC 3.2.1.20, 3.2.1.22
   melibiose + H2O ⇌ D-glucopyranose + D-galactopyranose  (intracellular)
   Genes: BWG_3832

19. sucrose glucohydrolase, EC 3.2.1.10, 3.2.1.20, 3.2.1.26, 3.2.1.48
   sucrose + H2O ⇌ beta-D-fructofuranose + D-glucopyranose  (intracellular)
   Genes: BWG_0285 or BWG_3548

20. UTP:D-Tagatose 6-phosphate 1-phosphotransferase, EC 2.7.1.11
   2 H(+) + D-tagatose 1,6-bisphosphate + UDP ⇌ UTP (3-) + D-tagatofuranose 6-phosphate(2-)  (intracellular)
   Genes: BWG_1536 or BWG_3585

21. Galactitol-1-phosphate:NAD oxidoreductase, EC 1.1.1.-, 1.1.1.251
   H(+) + NADH(2-) + D-tagatofuranose 6-phosphate(2-) ⇌ galactitol 1-phosphate + NAD(+)  (intracellular)
   Genes: BWG_1877 or MetaCyc_GI18_1944_MONOMER

22. Protein-N(pai)-phosphohistidine:sugar N(pai)-phosphotransferase, EC 2.7.1.69
   2 H(+) + galactitol 1-phosphate + Protein histidine ⇌ galactitol + Protein N(pi)-phospho-L-histidine  (intracellular)
   Genes: BWG_1878 or BWG_1879 or BWG_1880 or BWG_3999 or BWG_4001 or BWG_4002

23. Protein-N(pai)-phosphohistidine:N-Acetyl-D-galactosamine N(pai)-phosphotransferase, EC 2.7.1.69
   2 H(+) + Protein histidine + N-acetyl-D-galactosamine 6-phosphate ⇌ N-acetyl-D-galactosamine + Protein N(pi)-phospho-L-histidine  (intracellular)
   Genes: BWG_2839

24. Protein-N(pai)-phosphohistidine:D-Galactosamine N(pai)-phosphotransferase, EC 2.7.1.69
   2 H(+) + D-galactosamine 6-phosphate + Protein histidine ⇌ Protein N(pi)-phospho-L-histidine + D-Chondrosamine  (intracellular)
   Genes: BWG_2842 or BWG_2843 or BWG_2844

25. ATP:D-tagatose-6-phosphate 1-phosphotransferase, EC 2.7.1.11, 2.7.1.144, 2.7.1.145, 2.7.1.56
   H(+) + D-tagatose 1,6-bisphosphate + ADP ⇌ ATP + D-tagatofuranose 6-phosphate(2-)  (intracellular)
   Genes: BWG_1536 or BWG_3585 or MetaCyc_GI18_1586_MONOMER

26. CTP:D-Tagatose 6-phosphate 1-phosphotransferase, EC 2.7.1.11
   2 H(+) + D-tagatose 1,6-bisphosphate + CDP ⇌ CTP(3-) + D-tagatofuranose 6-phosphate(2-)  (intracellular)
   Genes: BWG_1536 or BWG_3585

27. ITP:D-Tagatose 6-phosphate 1-phosphotransferase, EC 2.7.1.11
   2 H(+) + D-tagatose 1,6-bisphosphate + IDP ⇌ ITP(3-) + D-tagatofuranose 6-phosphate(2-)  (intracellular)
   Genes: BWG_1536 or BWG_3585

28. R08365, EC 3.5.99.-, 5.3.1.-
   H(+) + H2O + D-galactosamine 6-phosphate ⇌ H(+) + NH4(+) + D-tagatofuranose 6-phosphate(2-)  (intracellular)
   Genes: BWG_2845

29. UDP-D-galactopyranose furanomutase, EC 5.4.99.9
   UDP-alpha-D-galactose ⇌ UDP-alpha-D-galactofuranose  (intracellular)
   Genes: MetaCyc_GI18_1890_MONOMER

30. D-tagatose 1,6-bisphosphate D-glyceraldehyde-3-phosphate-lyase (glycerone-phosphate-forming), EC 4.1.2.40
   D-tagatose 1,6-bisphosphate ⇌ D-glyceraldehyde 3-phosphate + glycerone phosphate  (intracellular)
   Genes: BWG_1881 or BWG_1882 or BWG_2838 or BWG_2841 or MetaCyc_GI18_1949_MONOMER or MetaCyc_GI18_2954_MONOMER

31. 2-dehydro-3-deoxy-D-galactonate-6-phosphate D-glyceraldehyde-3-phosphate-lyase (pyruvate-forming), EC 4.1.2.21
   pyruvate + D-glyceraldehyde 3-phosphate ⇌ 6-phosphonato-2-dehydro-3-deoxy-D-galactate(3-)  (intracellular)
   Genes: BWG_3383 or MetaCyc_GI18_3514_MONOMER

32. ATP:2-dehydro-3-deoxy-galactonokinase, EC 2.7.1.58
   H(+) + ADP + 6-phosphonato-2-dehydro-3-deoxy-D-galactate(3-) ⇌ 2-dehydro-3-deoxy-D-galactonate + ATP  (intracellular)
   Genes: BWG_3384 or MetaCyc_GI18_3515_MONOMER

33. D-Galactonate hydro-lyase, EC 4.2.1.6
   D-galactonate ⇌ 2-dehydro-3-deoxy-D-galactonate + H2O  (intracellular)
   Genes: BWG_3382 or MetaCyc_GI18_3513_MONOMER

34. N-acetyl-D-galactosamine 6-phosphate amidohydrolase, EC 3.5.1.25
   H2O + N-acetyl-D-galactosamine 6-phosphate ⇌ acetate + D-galactosamine 6-phosphate  (intracellular)
   Genes: MetaCyc_GI18_560_MONOMER